Path2Models BMID000000140403: Tropane, piperidine and pyridine alkaloid biosynthesis
Organism: Clostridium sp. BNL1100
5 reactions and 6 genes.
The model assigns no subsystems; reactions are grouped by the KEGG pathway of their KEGG reaction, so a group may be only a fragment of its pathway. Arrows are two-way because the pipeline did not curate directions.

1. L-Phenylalanine:2-oxoglutarate aminotransferase, EC 2.6.1.1, 2.6.1.24, 2.6.1.42, 2.6.1.5, 2.6.1.57, 2.6.1.58, 2.6.1.60, 2.6.1.7, 2.6.1.9
   2-oxoglutarate + L-phenylalanine <=> keto-phenylpyruvate + L-glutamate  (intracellular)
   Genes: Clo1100_0411 or Clo1100_2310 or MetaCyc_GJVM_2308_MONOMER or MetaCyc_GJVM_2642_MONOMER or MetaCyc_GJVM_4033_MONOMER

2. L-phenylalanine:pyruvate aminotransferase, EC 2.6.1.58
   pyruvate + L-phenylalanine <=> keto-phenylpyruvate + L-alanine zwitterion  (intracellular)
   Genes: Clo1100_0411 or Clo1100_2310

3. L-Lysine:NAD+ 6-oxidoreductase (deaminating), EC 1.4.1.18
   H2O + L-lysinium(1+) + NAD(+) <=> H(+) + NADH(2-) + NH4(+) + allysine zwitterion  (intracellular)

4. (S)-2-Amino-6-oxohexanoate hydro-lyase (spontaneous), EC 1.4.1.18
   H(+) + H2O + L-1-piperideine-6-carboxylate <=> allysine zwitterion  (intracellular)

5. L-lysine carboxy-lyase (cadaverine-forming), EC 4.1.1.18
   H(+) + L-lysinium(1+) <=> CO(2) + cadaverine  (intracellular)
   Genes: MetaCyc_GJVM_160_MONOMER